# Mismatch repair - Chlamydia psittaci 08DC60
KEGG pathway cht03430
Organism: Chlamydia psittaci 08DC60 (Prokaryotes > Bacteria > Chlamydiota > Chlamydia)
Derived from the reference map by orthology, which does not show that the pathway is active here.
Class: Genetic Information Processing > Replication and repair

Genes:
mutS (CPS0D_0897): DNA mismatch repair protein [K03555]
mutL (CPS0D_1024): DNA mismatch repair protein [K03572]
pcrA (CPS0D_1062): ATP-dependent DNA helicase [K03657; EC 5.6.2.4]
xseA (CPS0D_0347): exodeoxyribonuclease VII large subunit [K03601; EC 3.1.11.6]
CPS0D_0346: exonuclease VII small subunit [K03602; EC 3.1.11.6]
recJ (CPS0D_0204): single-stranded-DNA-specific exonuclease [K07462; EC 3.1.-.-]
ssb (CPS0D_0450): single-strand binding family protein [K03111]
dnaE (CPS0D_0085): DNA polymerase III subunit alpha [K02337; EC 2.7.7.7]
dnaN (CPS0D_0490): DNA polymerase III subunit beta [K02338; EC 2.7.7.7]
dnaX (CPS0D_0371): DNA polymerase III subunits gamma and tau [K02343; EC 2.7.7.7]
CPS0D_0557: DNA polymerase III subunit [K02343; EC 2.7.7.7]
CPS0D_0453: DNA polymerase III subunit delta [K02340; EC 2.7.7.7]
CPS0D_0097: DNA polymerase III subunit epsilon [K02342; EC 2.7.7.7]
CPS0D_0421: DNA polymerase III subunit epsilon [K02342; EC 2.7.7.7]
ligA (CPS0D_0665): NAD-dependent DNA ligase [K01972; EC 6.5.1.2]
